Generic genome-scale metabolic model of Homo sapiens (jyryu3161/troppo): Retinol metabolism
Organism: Homo sapiens
55 reactions and 96 genes.

reaction | equation | compartment | EC | gene rule | PMID
NADP-Retinol Dehydrogenase | NADP+ + retinol => H+ + NADPH + retinal | endoplasmic reticulum | 1.1.1.300 | RDH11 or DHRS9 or RDH8 or RDH10 or RDH12 or DHRS3 | -
Retinal:NAD+ Oxidoreductase | H2O + NAD+ + retinal => 2 H+ + NADH + retinoate | endoplasmic reticulum | 1.2.1.36 | ALDH1A2 or ALDH1A1 | -
HMR_6658 | H+ + NADPH + O2 + retinoate => 18-hydroxy-all-trans-retinoate + H2O + NADP+ | endoplasmic reticulum | 1.14.14.1 | CYP3A43 or CYP2D6 or CYP3A5 or CYP2C18 or CYP2E1 or CYP2J2 or CYP19A1 or CYP1B1 or CYP2C9 or CYP2C8 or CYP1A1 or CYP1A2 or CYP4B1 or CYP2U1 or CYP3A4 or CYP3A7 or CYP2C19 or CYP2S1 or CYP4F11 or CYP4Z1 or CYP4F12 or CYP4X1 or CYP4F8 or CYP2B6 or CYP2F1 or CYP2A13 or CYP2A7 or CYP2A6 | 12091498, 10823918
HMR_6660 | 9-cis-retinoate <=> retinoate | endoplasmic reticulum | - | - | 9647871
HMR_6662 | 13-cis-retinoate <=> retinoate | endoplasmic reticulum | - | - | 9647871
HMR_6674 | 13-cis-retinal + H2O + NAD+ <=> 2 H+ + NADH + retinoate | endoplasmic reticulum | 1.2.1.36 | ALDH1A2 or ALDH1A1 | 10559215
HMR_6701 | H+ + NADPH + O2 + retinoate => 4-hydroxy-all-trans-retinoate + H2O + NADP+ | endoplasmic reticulum | 1.14.-.- | CYP26A1 | -
HMR_6703 | 4-hydroxy-all-trans-retinoate + H+ + NADPH + O2 => 4-oxo-all-trans-retinoate + 2 H2O + NADP+ | endoplasmic reticulum | 1.14.-.- | CYP26B1 | -
HMR_8713 | retinoate + UDP-glucuronate => retinoyl-glucuronide + UDP | endoplasmic reticulum | 2.4.1.17 | UGT1A1 or UGT1A8 or UGT1A10 | -
HMR_6649 | H+ + NADPH + O2 + retinal => 4-OH-retinal + H2O + NADP+ | endoplasmic reticulum | 1.14.14.1 | CYP1A2 | 9647871
HMR_6673 | 13-cis-retinal <=> retinal | endoplasmic reticulum | - | - | 9647871
Alcohol Dehydrogenase | NAD+ + retinol => H+ + NADH + retinal | endoplasmic reticulum | 1.1.1.1, 1.1.1.105 | HSD17B6 or RDH5 or ADHFE1 or SDR16C5 or ADH6 or ADH1A or ADH7 or ADH1B or ADH5 or ADH4 or ADH1C | -
HMR_6636 | H2O + retinyl-ester => H+ + retinol + fatty acid pool | cytosol | 3.1.1.1, 3.1.1.3 | PNPLA4 or LIPE or PNPLA3 or LIPG or AADAC or DAGLA or RBP4 or CES5A or DAGLB or LIPC or CEL or CES3 or CES2 or PNLIP or PNPLA2 or LIPF or PNLIPRP1 or CES1 or PNLIPRP3 or PNLIPRP2 | -
HMR_6630 | NADP+ + retinol => H+ + NADPH + retinal | cytosol | 1.1.1.300 | RDH11 or DHRS9 or RDH8 or RDH10 or RDH12 or DHRS3 | -
HMR_6646 | H2O + NAD+ + retinal => 2 H+ + NADH + retinoate | cytosol | 1.2.1.36 | ALDH1A2 or ALDH1A1 | -
HMR_6657 | H+ + NADPH + O2 + retinoate => 18-hydroxy-all-trans-retinoate + H2O + NADP+ | cytosol | 1.14.14.1 | CYP3A43 or CYP2D6 or CYP3A5 or CYP2C18 or CYP2E1 or CYP2J2 or CYP19A1 or CYP1B1 or CYP2C9 or CYP2C8 or CYP1A1 or CYP1A2 or CYP4B1 or CYP2U1 or CYP3A4 or CYP3A7 or CYP2C19 or CYP2S1 or CYP4F11 or CYP4Z1 or CYP4F12 or CYP4X1 or CYP4F8 or CYP2B6 or CYP2F1 or CYP2A13 or CYP2A7 or CYP2A6 | 12091498, 10823918
HMR_6659 | 9-cis-retinoate <=> retinoate | cytosol | - | - | 9647871
HMR_6700 | H+ + NADPH + O2 + retinoate => 4-hydroxy-all-trans-retinoate + H2O + NADP+ | cytosol | 1.14.-.- | CYP26A1 | -
HMR_6702 | 4-hydroxy-all-trans-retinoate + H+ + NADPH + O2 => 4-oxo-all-trans-retinoate + 2 H2O + NADP+ | cytosol | 1.14.-.- | CYP26B1 | -
HMR_8698 | 2 H+ + NADPH + retinoate <=> H2O + NADP+ + retinal | cytosol | - | - | -
HMR_6651 | retinal => 11-cis-retinal | cytosol | - | RBP2 or RBP1 | -
HMR_6638 | 11-cis-retinal + H+ + NADH <=> 11-cis-retinol + NAD+ | cytosol | 1.1.1.105 | HSD17B6 or RDH5 or RDH16 or RLBP1 or DHRS4 or SDR16C5 or DHRS4L2 or RBP3 | -
HMR_8709 | 11-cis-retinal + H+ + NADPH <=> 11-cis-retinol + NADP+ | cytosol | 1.1.1.105 | HSD17B6 or RDH5 or RDH16 or RLBP1 or DHRS4 or SDR16C5 or DHRS4L2 or RBP3 | -
HMR_8711 | 11-cis-retinol <=> retinol | cytosol | - | - | -
HMR_6631 | NAD+ + retinol => H+ + NADH + retinal | cytosol | 1.1.1.1, 1.1.1.105 | HSD17B6 or RDH5 or ADHFE1 or SDR16C5 or ADH6 or ADH1A or ADH7 or ADH1B or ADH5 or ADH4 or ADH1C | -
HMR 6672 | 13-cis-retinal <=> retinal | cytosol | - | - | 9647871
HMR_6690 | APE + H+ + H2O <=> PE-LD pool + retinal | cytosol | - | - | -
HMR_6691 | A2PE-H2 + H2O <=> APE + H+ + retinal | cytosol | - | - | -
HMR_8702 | 9-cis-retinal <=> retinal | cytosol | - | - | -
HMR_6634 | NADPH + O2 + retinol => 4-oxoretinol + H+ + H2O + NADP+ | cytosol | 1.14.-.- | CYP26A1 | -
HMR_6641 | H+ + NADPH + O2 + retinol => 4-hydroxyvitamin A1 + H2O + NADP+ | cytosol | 1.14.-.- | CYP26B1 | 9581846
HMR_6645 | retinol => 13-cis-retinol | cytosol | - | RBP2 or RBP1 | -
HMR_8700 | H+ + NADPH + O2 + retinoate => 4-hydroxyretinoic acid + H2O + NADP+ | cytosol | - | CYP2J2 or CYP2C9 or CYP2C8 | -
HMR_6642 | H+ + NADPH + O2 + retinol => 4-hydroxyvitamin A1 + H2O + NADP+ | endoplasmic reticulum | 1.14.-.- | CYP26B1 | 9581846
HMR_6644 | 9-cis-retinal + H+ + NADH <=> 9-cis-retinol + NAD+ | cytosol | 1.1.1.105 | HSD17B6 or RDH5 or RDH16 or RLBP1 or DHRS4 or SDR16C5 or DHRS4L2 or RBP3 | -
HMR_6652 | 9-cis-retinal + H2O + NAD+ <=> 9-cis-retinoate + 2 H+ + NADH | endoplasmic reticulum | 1.2.1.36 | ALDH1A2 or ALDH1A1 | 11007799, 11279029, 10559215
HMR_6665 | 9-cis-retinoate + NADPH + O2 => 4-oxo-9-cis-retinoate + H+ + H2O + NADP+ | endoplasmic reticulum | 1.14.-.- | CYP26B1 | 12091498, 10823918
HMR_6669 | 4-oxo-9-cis-retinoate + UDP-glucuronate => 4-oxo-9-cis-retinoyl-beta-glucuronide + UDP | endoplasmic reticulum | 2.4.1.17 | UGT2B10 or UGT2A3 or UGT2B28 or UGT3A1 or UGT2B4 or UGT1A6 or UGT3A2 or UGT2B7 or UGT2A1 or UGT2B15 or UGT2B17 or UGT2B11 or UGT1A5 or UGT1A9 or UGT1A1 or UGT1A8 or UGT1A10 or UGT1A3 or UGT1A7 or UGT1A4 | 8295481
HMR_6654 | 9-cis-retinal + H+ + NADPH + O2 => 4-OH-9-cis-retinal + H2O + NADP+ | endoplasmic reticulum | 1.14.14.1 | CYP1A2 | 9647871
HMR_6656 | 4-OH-9-cis-retinal + H+ + NADPH + O2 => 4-oxo-9-cis-retinal + 2 H2O + NADP+ | endoplasmic reticulum | 1.14.14.1 | CYP1A2 | -
HMR_6655 | 4-OH-9-cis-retinal + H+ + NADPH + O2 => 4-oxo-9-cis-retinal + 2 H2O + NADP+ | cytosol | 1.14.14.1 | CYP1A2 | -
HMR_6664 | 9-cis-retinoate + NADPH + O2 => 4-oxo-9-cis-retinoate + H+ + H2O + NADP+ | cytosol | 1.14.-.- | CYP26B1 | 12091498, 10823918
HMR_6668 | 4-oxo-9-cis-retinoate + UDP-glucuronate <=> 4-oxo-9-cis-retinoyl-beta-glucuronide + UDP | cytosol | 2.4.1.17 | UGT2B10 or UGT2A3 or UGT2B28 or UGT3A1 or UGT2B4 or UGT1A6 or UGT3A2 or UGT2B7 or UGT2A1 or UGT2B15 or UGT2B17 or UGT2B11 or UGT1A5 or UGT1A9 or UGT1A1 or UGT1A8 or UGT1A10 or UGT1A3 or UGT1A7 or UGT1A4 | 8295481
HMR_6675 | 13-cis-retinal + H2O + NAD+ <=> 13-cis-retinoate + 2 H+ + NADH | cytosol | 1.2.1.36 | ALDH1A2 or ALDH1A1 | 10559215, 11007799
HMR_6679 | 13-cis-retinoate + UDP-glucuronate => 13-cis-retinoyl-glucuronide + UDP | cytosol | 2.4.1.17 | UGT2B10 or UGT2A3 or UGT2B28 or UGT3A1 or UGT2B4 or UGT1A6 or UGT3A2 or UGT2B7 or UGT2A1 or UGT2B15 or UGT2B17 or UGT2B11 or UGT1A5 or UGT1A9 or UGT1A1 or UGT1A8 or UGT1A10 or UGT1A3 or UGT1A7 or UGT1A4 | 10702251
HMR_6687 | 13-cis-retinoate + H+ + NADPH + O2 => 5,8-epoxy-13-cis-retinoate + H2O + NADP+ | cytosol | 1.14.-.- | CYP26B1 | 11221542
HMR_8699 | 13-cis-retinal + H2O + NADP+ <=> 13-cis-retinoate + 2 H+ + NADPH | cytosol | - | - | -
HMR_6676 | 13-cis-retinal + H2O + NAD+ <=> 13-cis-retinoate + 2 H+ + NADH | endoplasmic reticulum | 1.2.1.36 | ALDH1A2 or ALDH1A1 | 10559215, 11007799
HMR_6680 | 13-cis-retinoate + UDP-glucuronate => 13-cis-retinoyl-beta-D-glucuronide + UDP | endoplasmic reticulum | 2.4.1.17 | UGT2B10 or UGT2A3 or UGT2B28 or UGT3A1 or UGT2B4 or UGT1A6 or UGT3A2 or UGT2B7 or UGT2A1 or UGT2B15 or UGT2B17 or UGT2B11 or UGT1A5 or UGT1A9 or UGT1A1 or UGT1A8 or UGT1A10 or UGT1A3 or UGT1A7 or UGT1A4 | 10702251
HMR_6682 | 13-cis-retinoate + H+ + NADPH + O2 => 4-oxo-13-cis-retinoate + H2O + NADP+ | endoplasmic reticulum | 1.14.-.- | CYP26B1 | 12091498, 10823918
HMR_8717 | 13-cis-retinoate + UDP-glucuronate => 13-cis-retinoyl-glucuronide + UDP | endoplasmic reticulum | 2.4.1.17 | UGT1A1 or UGT1A8 or UGT1A10 | -
HMR_6677 | 13-cis-retinal + H+ + NADPH + O2 => 4-OH-13-cis-retinal + H2O + NADP+ | cytosol | 1.14.-.- | CYP26A1 | 9647871
HMR_6678 | 13-cis-retinal + H+ + NADPH + O2 => 4-OH-13-cis-retinal + H2O + NADP+ | endoplasmic reticulum | 1.14.-.- | CYP26A1 | 9647871
HMR_6692 | A2PE-H2 + FAD <=> A2PE + FADH2 | cytosol | - | - | -
HMR_6693 | A2PE + H2O <=> H+ + N-retinylidene-N-retinylethanolamine + phosphatidate-LD-PE pool | cytosol | - | - | -

Genes: RDH11, DHRS9, RDH8, RDH10, RDH12, DHRS3, HSD17B6, RDH5, ADHFE1, SDR16C5, ADH6, ADH1A, ADH7, ADH1B, ADH5, ADH4, ADH1C, CYP26A1, PNPLA4, LIPE, PNPLA3, LIPG, AADAC, DAGLA, RBP4, CES5A, DAGLB, LIPC, CEL, CES3, CES2, PNLIP, PNPLA2, LIPF, PNLIPRP1, CES1, PNLIPRP3, PNLIPRP2, RDH16, RLBP1, DHRS4, DHRS4L2, RBP3, CYP26B1, RBP2, RBP1, ALDH1A2, ALDH1A1, CYP1A2, CYP3A43, CYP2D6, CYP3A5, CYP2C18, CYP2E1, CYP2J2, CYP19A1, CYP1B1, CYP2C9, CYP2C8, CYP1A1, CYP4B1, CYP2U1, CYP3A4, CYP3A7, CYP2C19, CYP2S1, CYP4F11, CYP4Z1, CYP4F12, CYP4X1, CYP4F8, CYP2B6, CYP2F1, CYP2A13, CYP2A7, CYP2A6, UGT2B10, UGT2A3, UGT2B28, UGT3A1, UGT2B4, UGT1A6, UGT3A2, UGT2B7, UGT2A1, UGT2B15, UGT2B17, UGT2B11, UGT1A5, UGT1A9, UGT1A1, UGT1A8, UGT1A10, UGT1A3, UGT1A7, UGT1A4